One subsystem of Polaromonas sp. JS666 SEED model (ModelSEED/ProjectNotebooks), a genome-scale metabolic model of Polaromonas sp. JS666: 3 reactions and 4 genes.

reaction | equation | compartment | EC | gene rule | PMID
D-Altronate hydro-lyase | D-Altronate => H2O + 2-keto-3-deoxygluconate | cytosol | 4.2.1.7 | (peg.2310) or (peg.462) | -
ATP:2-dehydro-3-deoxy-D-gluconate 6-phosphotransferase | ATP + 2-keto-3-deoxygluconate <=> ADP + 2-Keto-3-deoxy-6-phosphogluconate | cytosol | 2.7.1.45 | peg.50 | -
D-Mannonate:NAD+ 5-oxidoreductase | NAD + D-Mannonate <=> NADH + H+ + D-Fructuronate | cytosol | 1.1.1.57 | peg.2313 | -

Subsystem: D-Galacturonate Utilization